# Phosphotransferase system (PTS) - Chlamydia psittaci 84/55
KEGG pathway cpsb02060
Organism: Chlamydia psittaci 84/55 (Prokaryotes > Bacteria > Chlamydiota > Chlamydia)
Genes are placed on KEGG's reference pathway by orthology. The organism may not use every step.
Class: Environmental Information Processing > Membrane transport

[Interactions and regulation (reference wiring, genes placed by orthology)]
- ptsP activates B595_0385 [ptsH] by phosphorylation.

[Genes]
- B595_0385: phosphocarrier protein HPr [K02784]
- ptsP (B595_0386): phosphoenolpyruvate-protein phosphotransferase [K08483; EC 2.7.3.9]
